# Glycolysis / Gluconeogenesis - Agarivorans sp. Z349TD_7
KEGG pathway agaz00010
Organism: Agarivorans sp. Z349TD_7 (Prokaryotes > Bacteria > other Gammaproteobacteria > Agarivorans)
Projected from a reference pathway through KEGG orthologs, so not all of it need apply to this organism.
Only part of this genome's gene assignments is listed here.
Class: Metabolism > Carbohydrate metabolism

[Reactions]
  D-Fructose 1,6-bisphosphate <=> Glycerone phosphate + D-Glyceraldehyde 3-phosphate (R01068, EC 4.1.2.13). Catalysed by fructose-bisphosphate aldolase, class II: fbaA (ACRRSZ_12150).
  D-Glyceraldehyde 3-phosphate <=> 3-Phospho-D-glyceroyl phosphate. D-Glyceraldehyde 3-phosphate + Orthophosphate + NAD+ <=> 3-Phospho-D-glyceroyl phosphate + NADH + H+ (R01061, EC 1.2.1.12). Catalysed by glyceraldehyde 3-phosphate dehydrogenase (phosphorylating): gap (ACRRSZ_19470).
  2-Phospho-D-glycerate <=> Phosphoenolpyruvate. 2-Phospho-D-glycerate <=> Phosphoenolpyruvate + H2O (R00658, EC 4.2.1.11). Catalysed by enolase 1/2/3: eno (ACRRSZ_15755).
  Phosphoenolpyruvate => Pyruvate. ATP + Pyruvate <=> ADP + Phosphoenolpyruvate (R00200, EC 2.7.1.40). Catalysed by pyruvate kinase: pyk (ACRRSZ_07450), pykF (ACRRSZ_11995).
  Oxaloacetate => Phosphoenolpyruvate. ATP + Oxaloacetate <=> ADP + Phosphoenolpyruvate + CO2 (R00341, EC 4.1.1.49). Catalysed by phosphoenolpyruvate carboxykinase (ATP): pckA (ACRRSZ_09415).
  Enzyme N6-(dihydrolipoyl)lysine <=> Enzyme N6-(lipoyl)lysine. Enzyme N6-(dihydrolipoyl)lysine + NAD+ <=> Enzyme N6-(lipoyl)lysine + NADH + H+ (R07618, EC 1.8.1.4). Catalysed by dihydrolipoyl dehydrogenase: lpdA (ACRRSZ_11560).
  Acetate => Acetyl-CoA. ATP + Acetate + CoA <=> AMP + Diphosphate + Acetyl-CoA (R00235, EC 6.2.1.1). Catalysed by acetyl-CoA synthetase: acs (ACRRSZ_10655).
  Acetaldehyde <=> Acetate. Acetaldehyde + NADP+ + H2O <=> Acetate + NADPH + H+ (R00711, EC 1.2.1.-). Catalysed by aldehyde dehydrogenase: exaC (ACRRSZ_18570).
  Ethanol <=> Acetaldehyde. Ethanol + NAD+ <=> Acetaldehyde + NADH + H+ (R00754, EC 1.1.1.1). Catalysed by acetaldehyde dehydrogenase / alcohol dehydrogenase: adhE (ACRRSZ_14680).
  D-Glucose 1-phosphate <=> alpha-D-Glucose 6-phosphate (R00959, EC 5.4.2.2). Catalysed by phosphoglucomutase: pgm (ACRRSZ_19240).
  D-Glucose => alpha-D-Glucose 6-phosphate. Protein N(pi)-phospho-L-histidine + D-Glucose <=> Protein histidine + alpha-D-Glucose 6-phosphate (R02738, EC 2.7.1.199). Catalysed by sugar PTS system EIIA component: crr (ACRRSZ_14320); glucose PTS system EIICB or EIICBA component: ptsG (ACRRSZ_23015).
  Salicin => Salicin 6-phosphate. Protein N(pi)-phospho-L-histidine + Salicin <=> Protein histidine + Salicin 6-phosphate (R04394, EC 2.7.1.-). Catalysed by sugar PTS system EIIA component: crr.
  Arbutin => Arbutin 6-phosphate. Protein N(pi)-phospho-L-histidine + Arbutin <=> Protein histidine + Arbutin 6-phosphate (R05132, EC 2.7.1.-). Catalysed by sugar PTS system EIIA component: crr.
